One subsystem of AGORA 1.03 Streptococcus mitis NCTC 12261, a genome-scale metabolic model of Streptococcus mitis NCTC 12261: 9 reactions and 8 genes.

- 2 H2O + Kestose (2 fru, 1 glc inulin-type fructo-oligosaccharide) => 2 D-Fructose + D-glucose in the extracellular space. Beta-2-1 fructan degradation, extracellular, no gene assigned.
- 4 H2O + Kestopentaose (4 fru, 1 glc inulin-type fructo-oligosaccharide) => 4 D-Fructose + D-glucose in the extracellular space. Beta-2-1 fructan degradation, extracellular, no gene assigned.
- 3 H2O + Kestotetraose (3 fru, 1 glc inulin-type fructo-oligosaccharide) => 3 D-Fructose + D-glucose in the extracellular space. Beta-2-1 fructan degradation, extracellular, no gene assigned.
- H2O + mannotriose (beta-1,4) <=> D-Galactose + Melibiose in the cytosol. Alpha-galactosidase (EC 3.2.1.22), encoded by g.510.peg.2052 or g.510.peg.2008 or g.510.peg.2030 or g.510.peg.2100.
- H2O + Stachyose <=> D-Galactose + Raffinose in the cytosol. a-galactosidase (stachyose), encoded by g.510.peg.2030 or g.510.peg.2100 or g.510.peg.2008 or g.510.peg.2052.
- H2O + Raffinose => D-Galactose + Sucrose in the cytosol. Raffinose galactohydrolase (EC 3.2.1, 3.2.1.22), encoded by g.510.peg.2008 or g.510.peg.2052 or g.510.peg.2100 or g.510.peg.2030.
- H2O + Sucrose => D-Fructose + D-glucose in the cytosol. sucrose hydrolyzing enzyme (EC 2.4.1.10, 2.4.1.4, 2.4.1.9), encoded by g.510.peg.1127 or g.510.peg.314 or g.510.peg.62.
- H2O + Raffinose => D-Fructose + Melibiose in the cytosol. raffinose hydrolyzing enzyme (EC 3.2.1.26), encoded by g.510.peg.2078.
- H2O + Melibiose => D-Galactose + D-glucose in the cytosol. a-galactosidase (melibiose) (EC 3.2.1.22), encoded by g.510.peg.2052 or g.510.peg.2008 or g.510.peg.2100 or g.510.peg.2030.

Subsystem: Plant polysaccharide degradation